One subsystem of glycaerobicNH4 (SBRG/MetPath), a genome-scale metabolic model of Escherichia coli str. K-12 substr. MG1655: 195 reactions and 178 genes.

1. 3-hydroxycinnamate hydroxylase, EC 1.14.13.127
   3-hydroxycinnamic acid + H+ + NADH + O2 → 2,3-dihydroxicinnamic acid + H2O + NAD+  (cytosol)
   Genes: mhpA [b0347]

2. 2,3-dihydroxycinnamate 1,2-dioxygenase, EC 1.13.11.16
   2,3-dihydroxicinnamic acid + O2 → H+ + 2-hydroxy-6-ketononatrienedioate  (cytosol)
   Genes: mhpB [b0348]

3. 2-hydroxy-6-ketononotrienedioate hydrolase, EC 3.7.1.14
   H2O + 2-hydroxy-6-ketononatrienedioate → Fumarate + H+ + 2-Oxopent-4-enoate  (cytosol)
   Genes: mhpC [b0349]

4. 2-oxopent-4-enoate hydratase, EC 4.2.1.80
   H2O + 2-Oxopent-4-enoate → 4-Hydroxy-2-oxopentanoate  (cytosol)
   Genes: mhpD [b0350]

5. 4-hydroxy-2-oxopentanoate aldolase, EC 4.1.2, 4.1.2.n4, 4.1.3.39
   4-Hydroxy-2-oxopentanoate → Acetaldehyde + Pyruvate  (cytosol)
   Genes: mhpE [b0352]

6. Aldehyde dehydrogenase (acetaldehyde, NAD), EC 1.2.1.3, 1.2.1.5
   Acetaldehyde + H2O + NAD+ → Acetate + 2 H+ + NADH  (cytosol)
   Genes: puuC [b1300]

7. Aldehyde dehydrogenase (acetaldehyde, NADP), EC 1.2.1.-, 1.2.1.4, 1.2.1.5
   Acetaldehyde + H2O + NADP+ → Acetate + 2 H+ + NADPH  (cytosol)
   Genes: aldB [b3588]

8. 2-dehydro-3-deoxy-6-phosphogalactonate aldolase, EC 4.1.2.21, 4.1.2.55
   2-Dehydro-3-deoxy-D-galactonate 6-phosphate ⇌ Glyceraldehyde 3-phosphate + Pyruvate  (cytosol)
   Genes: dgoA [b4477]

9. Tagatose-bisphosphate aldolase, EC 4.1.2.40
   D-Tagatose 1,6-biphosphate ⇌ Dihydroxyacetone phosphate + Glyceraldehyde 3-phosphate  (cytosol)
   Genes: (kbaZ [b3132] and kbaY [b3137]) or (gatZ [b2095] and gatY [b2096])

10. L-fuculose 1-phosphate aldolase, EC 4.1.2.17
   L-Fuculose 1-phosphate ⇌ Dihydroxyacetone phosphate + L-Lactaldehyde  (cytosol)
   Genes: ygbL [b2738] or fucA [b2800]

11. Glycerol-3-phosphate dehydrogenase (NADP), EC 1.1.1.94
   Glycerol 3-phosphate + NADP+ ⇌ Dihydroxyacetone phosphate + H+ + NADPH  (cytosol)
   Genes: gpsA [b3608]

12. Rhamnulose-1-phosphate aldolase, EC 4.1.2.19
   L-Rhamnulose 1-phosphate ⇌ Dihydroxyacetone phosphate + L-Lactaldehyde  (cytosol)
   Genes: rhaD [b3902]

13. Lactaldehyde dehydrogenase, EC 1.2.1.22
   H2O + L-Lactaldehyde + NAD+ → 2 H+ + L-Lactate + NADH  (cytosol)
   Genes: aldA [b1415]

14. Lacaldehyde reductase (S-propane-1,2-diol forming), EC 1.1.1.77
   H+ + L-Lactaldehyde + NADH ⇌ (S)-Propane-1,2-diol + NAD+  (cytosol)
   Genes: fucO [b2799]

15. Methylisocitrate lyase, EC 4.1.3.30
   Methylisocitrate ⇌ Pyruvate + Succinate  (cytosol)
   Genes: prpB [b0331]

16. Propanoyl-CoA: succinate CoA-transferase, EC 2.8.3.1
   Propanoyl-CoA + Succinate → Propionate (n-C3:0) + Succinyl-CoA  (cytosol)
   Genes: scpC [b2920]

17. Acetate-CoA ligase (ADP-forming), EC 6.2.1.13
   ATP + CoA + Propionate (n-C3:0) → ADP + Phosphate + Propanoyl-CoA  (cytosol)
   Genes: acs [b4069]

18. 2-methylcitrate synthase, EC 2.3.3.5
   H2O + Oxaloacetate + Propanoyl-CoA → 2-Methylcitrate + CoA + H+  (cytosol)
   Genes: prpC [b0333]

19. 2-methylcitrate dehydratase, EC 4.2.1.79
   2-Methylcitrate → Cis-2-Methylaconitate + H2O  (cytosol)
   Genes: prpD [b0334]

20. 2-methylisocitrate dehydratase, EC 4.2.1.99
   Cis-2-Methylaconitate + H2O ⇌ Methylisocitrate  (cytosol)
   Genes: acnB [b0118]

21. Phosphate acetyltransferase, EC 2.3.1.222, 2.3.1.8
   Phosphate + Propanoyl-CoA → CoA + Propanoyl phosphate  (cytosol)
   Genes: pta [b2297]

22. Propionate kinase, EC 2.7.2.15
   ADP + Propanoyl phosphate ⇌ ATP + Propionate (n-C3:0)  (cytosol)
   Genes: tdcD [b3115]

23. Methylmalonyl-CoA mutase
   Succinyl-CoA → (S)-Methylmalonyl-CoA  (cytosol)
   Genes: scpA [b2917]

24. Methylmalonyl-CoA decarboxylase, EC 4.1.1.41, 4.1.1.9
   H+ + (S)-Methylmalonyl-CoA → CO2 + Propanoyl-CoA  (cytosol)
   Genes: scpB [b2919]

25. 3-(3-hydroxy-phenyl)propionate hydroxylase, EC 1.14.13.127
   3-(3-hydroxy-phenyl)propionate + H+ + NADH + O2 → 3-(2,3-Dihydroxyphenyl)propanoate + H2O + NAD+  (cytosol)
   Genes: mhpA [b0347]

26. 2,3-dihydroxypheylpropionate 1,2-dioxygenase, EC 1.13.11.16
   3-(2,3-Dihydroxyphenyl)propanoate + O2 → H+ + 2-Hydroxy-6-oxonona-2,4-diene-1,9-dioate  (cytosol)
   Genes: mhpB [b0348]

27. 2-hydroxy-6-ketonona-2,4-dienedioic acid hydrolase, EC 3.7.1.14
   H2O + 2-Hydroxy-6-oxonona-2,4-diene-1,9-dioate → H+ + 2-Oxopent-4-enoate + Succinate  (cytosol)
   Genes: mhpC [b0349]

28. Arabinose-5-phosphate isomerase, EC 5.3.1.13
   D-Ribulose 5-phosphate ⇌ D-Arabinose 5-phosphate  (cytosol)
   Genes: kdsD [b3197] or gutQ [b2708]

29. Alpha-amylase
   1,4-alpha-D-glucan → Maltohexaose  (cytosol)
   Genes: amyA [b1927]

30. Amylomaltase (maltohexaose), EC 2.4.1.25
   Maltose + Maltohexaose → D-Glucose + Maltoheptaose  (cytosol)
   Genes: malQ [b3416]

31. D-glucose O-acetyltransferase, EC 2.3.1.79
   Acetyl-CoA + D-Glucose ⇌ 6-Acetyl-D-glucose + CoA  (cytosol)
   Genes: maa [b0459]

32. Xylose isomerase, EC 5.3.1.5
   D-Glucose ⇌ D-Fructose  (cytosol)
   Genes: xylA [b3565]

33. Hexokinase (D-fructose:ATP), EC 2.7.1.1, 2.7.1.4
   ATP + D-Fructose → ADP + D-Fructose 6-phosphate + H+  (cytosol)
   Genes: mak [b0394]

34. Allulose 6-phosphate epimerase, EC 5.1.3, 5.1.3.-
   Allulose 6-phosphate ⇌ D-Fructose 6-phosphate  (cytosol)
   Genes: alsE [b4085]

35. D-fructose 6-phosphate phosphatase
   D-Fructose 6-phosphate + H2O → D-Fructose + Phosphate  (cytosol)
   Genes: ybiV [b0822]

36. Mannitol-1-phosphate 5-dehydrogenase, EC 1.1.1.17
   D-Mannitol 1-phosphate + NAD+ ⇌ D-Fructose 6-phosphate + H+ + NADH  (cytosol)
   Genes: mtlD [b3600]

37. Mannose-6-phosphate isomerase, EC 5.3.1.8
   D-Mannose 6-phosphate ⇌ D-Fructose 6-phosphate  (cytosol)
   Genes: manA [b1613]

38. Sorbitol-6-phosphate dehydrogenase, EC 1.1.1.140
   NAD+ + D-Sorbitol 6-phosphate ⇌ D-Fructose 6-phosphate + H+ + NADH  (cytosol)
   Genes: srlD [b2705]

39. Maltodextrin glucosidase (maltoheptaose), EC 3.2.1.20
   H2O + Maltoheptaose → D-Glucose + Maltohexaose  (cytosol)
   Genes: malZ [b0403]

40. Maltodextrin glucosidase (maltohexaose), EC 3.2.1.20
   H2O + Maltohexaose → D-Glucose + Maltopentaose  (cytosol)
   Genes: malZ [b0403]

41. Amylomaltase (maltopentaose), EC 2.4.1.25
   Maltose + Maltopentaose → D-Glucose + Maltohexaose  (cytosol)
   Genes: malQ [b3416]

42. Maltodextrin phosphorylase (maltohexaose), EC 2.4.1.1
   Maltohexaose + Phosphate ⇌ D-Glucose 1-phosphate + Maltopentaose  (cytosol)
   Genes: malP [b3417]

43. Maltodextrin phosphorylase (maltopentaose), EC 2.4.1.1
   Maltopentaose + Phosphate ⇌ D-Glucose 1-phosphate + Maltotetraose  (cytosol)
   Genes: malP [b3417]

44. Maltodextrin phosphorylase (maltoheptaose), EC 2.4.1.1
   Maltoheptaose + Phosphate ⇌ D-Glucose 1-phosphate + Maltohexaose  (cytosol)
   Genes: malP [b3417]

45. Phosphoglucomutase, EC 5.4.2.2, 5.4.2.5, 5.4.2.8
   D-Glucose 1-phosphate ⇌ D-Glucose 6-phosphate  (cytosol)
   Genes: yqaB [b2690] or pgm [b0688]

46. Fructoselysine phosphate deglycase
   Fructoselysine Phosphate + H2O ⇌ D-Glucose 6-phosphate + L-Lysine  (cytosol)
   Genes: frlB [b3371]

47. Alpha,alpha-trehalose-phosphate synthase (UDP-forming), EC 2.4.1.15
   D-Glucose 6-phosphate + UDPglucose → H+ + Alpha,alpha'-Trehalose 6-phosphate + UDP  (cytosol)
   Genes: otsA [b1896]

48. Trehalose-6-phosphate hydrolase, EC 3.2.1.122, 3.2.1.93
   H2O + Alpha,alpha'-Trehalose 6-phosphate → D-Glucose 6-phosphate + D-Glucose  (cytosol)
   Genes: treC [b4239]

49. Trehalose-phosphatase, EC 3.1.3.12
   H2O + Alpha,alpha'-Trehalose 6-phosphate → Phosphate + Trehalose  (cytosol)
   Genes: otsB [b1897]

50. Alpha,alpha-trehalase, EC 3.2.1.28
   H2O + Trehalose → 2 D-Glucose  (cytosol)
   Genes: treF [b3519]

51. UDPglucose--hexose-1-phosphate uridylyltransferase, EC 2.7.7.12
   Alpha-D-Galactose 1-phosphate + UDPglucose ⇌ D-Glucose 1-phosphate + UDPgalactose  (cytosol)
   Genes: galT [b0758]

52. UDPglucose 4-epimerase, EC 5.1.3.2
   UDPglucose ⇌ UDPgalactose  (cytosol)
   Genes: galE [b0759]

53. Amylomaltase (maltotetraose), EC 2.4.1.25
   Maltose + Maltotetraose → D-Glucose + Maltopentaose  (cytosol)
   Genes: malQ [b3416]

54. Maltodextrin glucosidase (maltopentaose), EC 3.2.1.20, 3.2.1.74
   H2O + Maltopentaose → D-Glucose + Maltotetraose  (cytosol)
   Genes: malZ [b0403]

55. Maltodextrin glucosidase (maltotetraose)
   H2O + Maltotetraose → D-Glucose + Maltotriose  (cytosol)
   Genes: malZ [b0403]

56. Amylomaltase (maltotriose), EC 2.4.1.25
   Maltose + Maltotriose → D-Glucose + Maltotetraose  (cytosol)
   Genes: malQ [b3416]

57. Maltodextrin glucosidase (maltotriose), EC 3.2.1.20
   H2O + Maltotriose → D-Glucose + Maltose  (cytosol)
   Genes: malZ [b0403]

58. Maltose O-acetyltransferase, EC 2.3.1.79
   Acetyl-CoA + Maltose ⇌ Acetyl-maltose + CoA  (cytosol)
   Genes: maa [b0459]

59. Alpha-amylase (periplasm)
   1,4-alpha-D-glucan → Maltohexaose  (periplasm)
   Genes: malS [b3571]

60. Arbutin 6-phosphate glucohydrolase, EC 3.2.1.86
   Arbutin 6-phosphate + H2O → D-Glucose 6-phosphate + Hydroquinone  (cytosol)
   Genes: bglA [b2901]

61. N-acetylmuramate 6-phosphate hydrolase, EC 4.2.1.126
   N-acetylmuramate 6-phosphate + H2O → N-Acetyl-D-glucosamine 6-phosphate + D-Lactate  (cytosol)
   Genes: murQ [b2428]

62. N-acetylglucosamine-6-phosphate deacetylase, EC 3.5.1.25
   N-Acetyl-D-glucosamine 6-phosphate + H2O → Acetate + D-Glucosamine 6-phosphate  (cytosol)
   Genes: nagA [b0677]

63. Glucosamine-6-phosphate deaminase, EC 3.5.99.6
   D-Glucosamine 6-phosphate + H2O → D-Fructose 6-phosphate + Ammonium  (cytosol)
   Genes: nagB [b0678]

64. N-acetylmannosamine 6-phosphate epimerase, EC 5.1.3.9
   N-Acetyl-D-mannosamine 6-phosphate ⇌ N-Acetyl-D-glucosamine 6-phosphate  (cytosol)
   Genes: nanE [b3223]

65. N-Acetylneuraminate lyase, EC 4.1.3.3
   N-Acetylneuraminate → N-Acetyl-D-mannosamine + Pyruvate  (cytosol)
   Genes: nanA [b3225]

66. N-acetyl-D-mannosamine kinase, EC 2.7.1.60
   N-Acetyl-D-mannosamine + ATP → N-Acetyl-D-mannosamine 6-phosphate + ADP + H+  (cytosol)
   Genes: nanK [b3222]

67. Adenosine hydrolase, EC 3.2.2.1, 3.2.2.7, 3.2.2.8
   Adenosine + H2O → Adenine + D-Ribose  (cytosol)
   Genes: rihC [b0030]

68. Ribokinase, EC 2.7.1.15
   ATP + D-Ribose → ADP + H+ + Alpha-D-Ribose 5-phosphate  (cytosol)
   Genes: rbsK [b3752]

69. Phosphopentomutase, EC 5.4.2, 5.4.2.2, 5.4.2.7
   Alpha-D-Ribose 1-phosphate ⇌ Alpha-D-Ribose 5-phosphate  (cytosol)
   Genes: yhfW [b3380] or deoB [b4383]

70. Ribose 5-phosphate phosphatase
   H2O + Alpha-D-Ribose 5-phosphate → Phosphate + D-Ribose  (cytosol)
   Genes: ybiV [b0822]

71. Alcohol dehydrogenase (glycerol), EC 1.1.1.21, 1.1.1.72
   D-Glyceraldehyde + H+ + NADH ⇌ Glycerol + NAD+  (cytosol)
   Genes: frmA [b0356]

72. Glycerol dehydrogenase, EC 1.1.1.6
   Glycerol + NAD+ → Dihydroxyacetone + H+ + NADH  (cytosol)
   Genes: gldA [b3945]

73. Dihydroxyacetone phosphotransferase, EC 2.7.1.121
   Dihydroxyacetone + Phosphoenolpyruvate → Dihydroxyacetone phosphate + Pyruvate  (cytosol)
   Genes: dhaK [b1200] and dhaL [b1199] and dhaM [b1198] and ptsH [b2415] and ptsI [b2416]

74. Glycerol kinase, EC 2.7.1.30
   ATP + Glycerol → ADP + Glycerol 3-phosphate + H+  (cytosol)
   Genes: glpK [b3926]

75. Glycerol-3-phosphatase, EC 3.1.3.2, 3.1.3.21
   Glycerol 3-phosphate + H2O → Glycerol + Phosphate  (cytosol)
   Genes: ybiV [b0822]

76. Aldehyde dehydrogenase (phenylacetaldehyde, NAD), EC 1.2.1.39, 1.2.1.5
   H2O + NAD+ + Phenylacetaldehyde ⇌ 2 H+ + NADH + Phenylacetic acid  (cytosol)
   Genes: feaB [b1385]

77. Phenylacetate-CoA ligase, EC 6.2.1.30
   ATP + CoA + Phenylacetic acid → AMP + Phenylacetyl-CoA + Diphosphate  (cytosol)
   Genes: paaK [b1398]

78. Ring 1,2-phenylacetyl-CoA epoxidase (NADPH)
   H+ + NADPH + O2 + Phenylacetyl-CoA → H2O + NADP+ + Ring 1,2-epoxyphenylacetyl-CoA  (cytosol)
   Genes: paaA [b1388] and paaB [b1389] and paaC [b1390] and paaD [b1391] and paaE [b1392]

79. Ring 1,2-epoxyphenylacetyl-CoA isomerase (oxepin-CoA forming)
   Ring 1,2-epoxyphenylacetyl-CoA ⇌ 2-oxepin-2(3H)-ylideneacetyl-CoA  (cytosol)
   Genes: paaG [b1394]

80. Oxepin-CoA hydrolase/ 3-oxo-5,6-dehydrosuberyl-CoA semialdehyde dehydrogenase (NADP+)
   2-oxepin-2(3H)-ylideneacetyl-CoA + 2 H2O + NADP+ → 3-oxo-5,6-dehydrosuberyl-CoA + 2 H+ + NADPH  (cytosol)
   Genes: paaZ [b1387]

81. 3-oxo-5,6-dehydrosuberyl-CoA thiolase, EC 2.3.1.223
   3-oxo-5,6-dehydrosuberyl-CoA + CoA → 2,3-dehydroadipyl-CoA + Acetyl-CoA  (cytosol)
   Genes: paaG [b1394] and paaJ [b1397]

82. 2,3-dehydroadipyl-CoA hydratase, EC 4.2.1.17
   2,3-dehydroadipyl-CoA + H2O ⇌ (3S)-3-Hydroxyadipyl-CoA  (cytosol)
   Genes: paaF [b1393]

83. 3-hydroxyadipyl-CoA dehydrogenase (NAD+), EC 1.1.1.157, 1.1.1.35
   (3S)-3-Hydroxyadipyl-CoA + NAD+ ⇌ H+ + NADH + 3-Oxoadipyl-CoA  (cytosol)
   Genes: paaH [b1395]

84. 3-oxoadipyl-CoA thiolase, EC 2.3.1.16, 2.3.1.174
   CoA + 3-Oxoadipyl-CoA → Acetyl-CoA + Succinyl-CoA  (cytosol)
   Genes: paaJ [b1397]

85. Acetyl-CoA:acetoacetyl-CoA transferase, EC 2.8.3.8, 2.8.3.9
   Acetoacetate + Acetyl-CoA → Acetoacetyl-CoA + Acetate  (cytosol)
   Genes: atoD [b2221] and atoA [b2222]

86. Acetyl-CoA:butyrate-CoA transferase, EC 2.8.3.8
   Acetyl-CoA + Butyrate (n-C4:0) → Acetate + Butanoyl-CoA  (cytosol)
   Genes: atoD [b2221] and atoA [b2222]

87. Acetyl-CoA:hexanoate-CoA transferase, EC 2.8.3.8
   Acetyl-CoA + Hexanoate (n-C6:0) → Acetate + Hexanoyl-CoA (n-C6:0CoA)  (cytosol)
   Genes: atoD [b2221] and atoA [b2222]

88. Aldehyde dehydrogenase (propanal, NADP)
   H2O + NADP+ + Propanal → 2 H+ + NADPH + Propionate (n-C3:0)  (cytosol)
   Genes: aldB [b3588]

89. Aldehyde dehydrogenase (butanal, NAD)
   Butanal + H2O + NAD+ → Butyrate (n-C4:0) + 2 H+ + NADH  (cytosol)

90. Allose kinase, EC 2.7.1.55
   D-Allose + ATP → ADP + D-Allose 6-phosphate + H+  (cytosol)
   Genes: alsK [b4084]

91. Allose 6-phosphate isomerase, EC 5.3.1.6
   D-Allose 6-phosphate ⇌ Allulose 6-phosphate  (cytosol)
   Genes: rpiB [b4090]

92. Allantoate amidohydrolase, EC 3.5.3.9
   Allantoate + 2 H+ + 2 H2O → CO2 + 2 Ammonium + (-)-Ureidoglycolate  (cytosol)
   Genes: allC [b0516]

93. Ureidoglycolate dehydrogenase, EC 1.1.1.154, 1.1.1.350
   NAD+ + (-)-Ureidoglycolate → H+ + NADH + Oxalureate  (cytosol)
   Genes: allD [b0517]

94. Altronate hydrolase, EC 4.2.1.7
   D-Altronate → 2-Dehydro-3-deoxy-D-gluconate + H2O  (cytosol)
   Genes: uxaA [b3091]

95. 2-dehydro-3-deoxygluconokinase, EC 2.7.1.178, 2.7.1.45
   2-Dehydro-3-deoxy-D-gluconate + ATP → 2-Dehydro-3-deoxy-D-gluconate 6-phosphate + ADP + H+  (cytosol)
   Genes: kdgK [b3526]

96. L-arabinose isomerase, EC 5.3.1.4, 5.3.1.5
   L-Arabinose ⇌ L-Ribulose  (cytosol)
   Genes: araA [b0062]

97. L-ribulokinase (L-ribulose), EC 2.7.1.16
   ATP + L-Ribulose → ADP + H+ + L-Ribulose 5-phosphate  (cytosol)
   Genes: araB [b0063]

98. L-ribulose-phosphate 4-epimerase, EC 5.1.3.4
   L-Ribulose 5-phosphate ⇌ D-Xylulose 5-phosphate  (cytosol)
   Genes: ulaF [b4198] or sgbE [b3583] or araD [b0061]

99. L-ascorbate 6-phosphate lactonase, EC 3.1.1, 3.1.1.-
   L-ascorbate-6-phosphate + H2O → 3-keto-L-gulonate-6-phosphate + H+  (cytosol)
   Genes: ulaG [b4192]

100. 3-keto-L-gulonate 6-phosphate decarboxylase, EC 4.1.1.85
   3-keto-L-gulonate-6-phosphate + H+ → CO2 + L-Xylulose 5-phosphate  (cytosol)
   Genes: ulaD [b4196] or sgbH [b3581]

101. L-xylulose 5-phosphate 3-epimerase, EC 5.-.-.-, 5.1.3.22
   L-Xylulose 5-phosphate → L-Ribulose 5-phosphate  (cytosol)
   Genes: ulaE [b4197]

102. Cinnamate dioxygenase, EC 1.14.12.19
   Trans-Cinnamate + H+ + NADH + O2 → Cis-3-(3-carboxyethenyl)-3,5-cyclohexadiene-1,2-diol + NAD+  (cytosol)
   Genes: hcaE [b2538] and hcaF [b2539] and hcaC [b2540] and hcaD [b2542]

103. 2,3-dihydroxycinnamate dehydrogenase, EC 1.3.1.87
   Cis-3-(3-carboxyethenyl)-3,5-cyclohexadiene-1,2-diol + NAD+ → 2,3-dihydroxicinnamic acid + H+ + NADH  (cytosol)
   Genes: hcaB [b2541]

104. Cytidine hydrolase, EC 3.2.2.3, 3.2.2.8
   Cytidine + H2O → Cytosine + D-Ribose  (cytosol)
   Genes: rihB [b2162] or rihA [b0651] or rihC [b0030]

105. 2,3-diaminopropionate amonnia lyase, EC 4.3.1.15
   2,3-diaminopropionate + H2O → 2 Ammonium + Pyruvate  (cytosol)
   Genes: ygeX [b2871]

106. Diacetylchitobiose-6-phosphate hydrolase
   Diacetylchitobiose-6-phosphate + H2O → N-Acetyl-D-glucosamine + N-Acetyl-D-glucosamine 6-phosphate  (cytosol)
   Genes: chbF [b1734]

107. Dihydropteridine reductase, EC 1.5.1.34
   6,7-Dihydropteridine + 3 H+ + NADPH → NADP+ + 5,6,7,8-tetrahydropteridine  (cytosol)
   Genes: nfsB [b0578] Closed in the default model.

108. Dihydropteridine reductase (NADH), EC 1.5.1.34
   6,7-Dihydropteridine + 3 H+ + NADH → NAD+ + 5,6,7,8-tetrahydropteridine  (cytosol)
   Genes: nfsB [b0578] Closed in the default model.

109. 2,5-diketo-D-gluconate reductase
   2,5-diketo-D-gluconate + H+ + NADPH → 2-Dehydro-L-gulonate + NADP+  (cytosol)
   Genes: dkgB [b0207] or dkgA [b3012]

110. 2-Dehydro-L-gulonate reductase to gluconate (NADH)
   2-Dehydro-L-gulonate + H+ + NADH → D-Gluconate + NAD+  (cytosol)
   Genes: ghrB [b3553]

111. 5-dehydro-D-gluconate reductase, EC 1.1.1, 1.1.1.69
   5-Dehydro-D-gluconate + H+ + NADPH ⇌ D-Gluconate + NADP+  (cytosol)
   Genes: idnO [b4266]

112. Gluconokinase, EC 2.7.1.12
   ATP + D-Gluconate → 6-Phospho-D-gluconate + ADP + H+  (cytosol)
   Genes: idnK [b4268] or gntK [b3437]

113. 2-Dehydro-L-gulonate reductase to gluconate (NADPH)
   2-Dehydro-L-gulonate + H+ + NADPH → D-Gluconate + NADP+  (cytosol)
   Genes: ghrB [b3553]

114. 2-dehydro-L-gulonate reductase (NADH)
   2-Dehydro-L-gulonate + H+ + NADH → L-Idonate + NAD+  (cytosol)
   Genes: ghrB [b3553]

115. L-idonate 5-dehydrogenase, EC 1.1.1.264, 1.1.1.366
   5-Dehydro-D-gluconate + H+ + NADH ⇌ L-Idonate + NAD+  (cytosol)
   Genes: idnD [b4267]

116. 2-dehydro-L-gulonate reductase (NADPH)
   2-Dehydro-L-gulonate + H+ + NADPH → L-Idonate + NADP+  (cytosol)
   Genes: ghrB [b3553]

117. 2,5-diketo-D-gluconate reductase (NADH)
   2,5-diketo-D-gluconate + H+ + NADH → 5-Dehydro-D-gluconate + NAD+  (cytosol)
   Genes: ghrB [b3553]

118. L-indonate 5-dehydrogenase (NADP), EC 1.1.1.264
   5-Dehydro-D-gluconate + H+ + NADPH → L-Idonate + NADP+  (cytosol)
   Genes: idnD [b4267]

119. 2,5-diketo-D-gluconate reductase (NADPH), EC 1.1.1, 1.1.1.215
   2,5-diketo-D-gluconate + H+ + NADPH → 5-Dehydro-D-gluconate + NADP+  (cytosol)
   Genes: ghrB [b3553]

120. 2,3 dioxo-L-gulonate reductase, EC 1.1.1.130
   2,3-Dioxo-L-gulonate + H+ + NADH → 3-Dehydro-L-gulonate + NAD+  (cytosol)
   Genes: yiaK [b3575]

121. 3-keto-L-gulonate kinase, EC 2.7.1.53
   3-Dehydro-L-gulonate + ATP → 3-keto-L-gulonate-6-phosphate + ADP + H+  (cytosol)
   Genes: lyxK [b3580]

122. D(-)-tartrate dehydratase, EC 4.2.1.81
   D-tartrate → H2O + Oxaloacetate  (cytosol)
   Genes: fumB [b4122]

123. L-fucose isomerase, EC 5.3.1.3
   L-Fucose ⇌ L-fuculose  (cytosol)
   Genes: fucI [b2802]

124. L-fuculokinase, EC 2.7.1.51
   ATP + L-fuculose → ADP + L-Fuculose 1-phosphate + H+  (cytosol)
   Genes: fucK [b2803]

125. Beta-fructofuranosidase, EC 3.2.1.26
   H2O + Sucrose 6-phosphate → D-Fructose + D-Glucose 6-phosphate  (cytosol)

126. Fructose-1-phosphate kinase, EC 2.7.1.56
   ATP + D-Fructose 1-phosphate → ADP + D-Fructose 1,6-bisphosphate + H+  (cytosol)
   Genes: fruK [b2168]

127. Fructoselysine 3-epimerase
   Psicoselysine ⇌ Fructoselysine  (cytosol)
   Genes: frlC [b4474]

128. Fructoselysine Kinase
   ATP + Fructoselysine → ADP + Fructoselysine Phosphate + H+  (cytosol)
   Genes: frlD [b3374]

129. Glycerol-2-phosphate phosphatase, EC 3.1.3.19
   Glycerol 2-phosphate + H2O → Glycerol + Phosphate  (cytosol)
   Genes: suhB [b2533]

130. Glycerol 2-phosphate phosphatase (periplasmic), EC 3.1.3.19
   Glycerol 2-phosphate + H2O → Glycerol + Phosphate  (periplasm)
   Genes: aphA [b4055]

131. Galactarate dehydratase, EC 4.2.1.42
   D-Galactarate → 5-Dehydro-4-deoxy-D-glucarate + H2O  (cytosol)
   Genes: garD [b3128]

132. 5-dehydro-4-deoxyglucarate aldolase, EC 4.1.2.20
   5-Dehydro-4-deoxy-D-glucarate → 2-Hydroxy-3-oxopropanoate + Pyruvate  (cytosol)
   Genes: garL [b3126]

133. Hydroxypyruvate isomerase, EC 5.3.1.22
   Hydroxypyruvate ⇌ 2-Hydroxy-3-oxopropanoate  (cytosol)
   Genes: hyi [b0508]

134. Tartronate semialdehyde reductase, EC 1.1.1, 1.1.1.60
   2-Hydroxy-3-oxopropanoate + H+ + NADH ⇌ (R)-Glycerate + NAD+  (cytosol)
   Genes: glxR [b0509] or garR [b3125]

135. L-galactonate oxidoreductase, EC 1.1.1.
   L-Galactonate + NAD+ → H+ + NADH + D-Tagaturonate  (cytosol)
   Genes: lgoD [b4358]

136. Glucuronate isomerase (D-galacturonate), EC 5.3.1.12
   D-Galacturonate ⇌ D-Tagaturonate  (cytosol)
   Genes: uxaC [b3092]

137. Tagaturonate reductase, EC 1.1.1.58
   D-Altronate + NAD+ ⇌ H+ + NADH + D-Tagaturonate  (cytosol)
   Genes: uxaB [b1521]

138. Galactonate dehydratase, EC 4.2.1.140, 4.2.1.6
   D-Galactonate → 2-Dehydro-3-deoxy-D-galactonate + H2O  (cytosol)
   Genes: dgoD [b4478]

139. 2-dehydro-3-deoxygalactonokinase, EC 2.7.1.178, 2.7.1.58
   2-Dehydro-3-deoxy-D-galactonate + ATP → 2-Dehydro-3-deoxy-D-galactonate 6-phosphate + ADP + H+  (cytosol)
   Genes: dgoK [b3693]

140. Aldose-1-epimerase, EC 5.1.3.3
   Beta D-Galactose → D-Galactose  (periplasm)
   Genes: galM [b0756]

141. A-galactosidase (melibiose), EC 3.2.1.22
   H2O + Melibiose → D-Galactose + D-Glucose  (cytosol)
   Genes: melA [b4119]

142. Galactokinase, EC 2.7.1.6
   ATP + D-Galactose ⇌ ADP + Alpha-D-Galactose 1-phosphate + H+  (cytosol)
   Genes: wcaK [b2045] or galK [b0757]

143. Glucarate dehydratase, EC 4.2.1.40
   D-Glucarate → 5-Dehydro-4-deoxy-D-glucarate + H2O  (cytosol)
   Genes: gudX [b2788] or gudD [b2787]

144. Galactitol-1-phosphate dehydrogenase, EC 1.1.1.251, 1.1.1.
   Galactitol 1-phosphate + NAD+ ⇌ H+ + NADH + D-Tagatose 6-phosphate  (cytosol)
   Genes: gatD [b2091]

145. Phosphofructokinase, EC 2.7.1.11, 2.7.1.144, 2.7.1.56
   ATP + D-Tagatose 6-phosphate → ADP + H+ + D-Tagatose 1,6-biphosphate  (cytosol)
   Genes: pfkA [b3916]

146. Glucuronate isomerase (D-glucuronate), EC 5.3.1.12
   D-Glucuronate ⇌ D-Fructuronate  (cytosol)
   Genes: uxaC [b3092]

147. Mannonate oxidoreductase, EC 1.1.1.57
   D-Mannonate + NAD+ ⇌ D-Fructuronate + H+ + NADH  (cytosol)
   Genes: uxuB [b4323]

148. Hydroxypyruvate reductase (NADH), EC 1.1.1.26, 1.1.1.29, 1.1.1.81
   H+ + Hydroxypyruvate + NADH → (R)-Glycerate + NAD+  (cytosol)
   Genes: ghrA [b1033] or ghrB [b3553]

149. Hydroxypyruvate reductase (NADPH), EC 1.1.1, 1.1.1.79, 1.1.1.81
   H+ + Hydroxypyruvate + NADPH → (R)-Glycerate + NADP+  (cytosol)
   Genes: ghrA [b1033] or ghrB [b3553]

150. B-galactosidase, EC 3.2.1.108, 3.2.1.23
   H2O + Lactose → D-Galactose + D-Glucose  (cytosol)
   Genes: lacZ [b0344]

151. B-galactosidase, EC 3.2.1.108, 3.2.1.23
   H2O + Lactose → D-Galactose + D-Glucose  (periplasm)
   Genes: bglX [b2132]

152. Lyxose isomerase, EC 5.3.1.-
   L-Lyxose → L-Xylulose  (cytosol)
   Genes: rhaA [b3903]

153. L-xylulokinase, EC 2.7.1.53
   ATP + L-Xylulose → ADP + H+ + L-Xylulose 5-phosphate  (cytosol)
   Genes: araB [b0063] or lyxK [b3580]

154. Malate decarboxylating oxidoreductase (decarboxylating), EC 1.1.1.83
   D-Malate + NAD+ → CO2 + NADH + Pyruvate  (cytosol)
   Genes: dmlA [b1800]

155. 2-O-alpha-mannosyl-6-phosphate-D-glycerate hydrolase, EC 3.2.1.170
   H2O + 2(alpha-D-Mannosyl-6-phosphate)-D-glycerate → (R)-Glycerate + D-Mannose 6-phosphate  (cytosol)
   Genes: mngB [b0732]

156. Mannose 6-phosphate phosphatase
   H2O + D-Mannose 6-phosphate → D-Mannose + Phosphate  (cytosol)
   Genes: ybiV [b0822]

157. Hexokinase (D-mannose:ATP), EC 2.7.1.1, 2.7.1.7
   ATP + D-Mannose → ADP + H+ + D-Mannose 6-phosphate  (cytosol)

158. Phosphomannomutase, EC 5.4.2.8
   D-Mannose 1-phosphate ⇌ D-Mannose 6-phosphate  (cytosol)
   Genes: cpsG [b2048]

159. D-mannonate hydrolyase, EC 4.2.1.8
   D-Mannonate → 2-Dehydro-3-deoxy-D-gluconate + H2O  (cytosol)
   Genes: uxuA [b4322]

160. 2-Oxobutanoate formate lyase, EC 2.3.1, 2.3.1.54
   2-Oxobutanoate + CoA → Formate + Propanoyl-CoA  (cytosol)
   Genes: ((pflA [b0902] and pflB [b0903]) and grcA [b2579]) or (pflA [b0902] and pflB [b0903]) or (pflA [b0902] and tdcE [b3114])

161. Formyl-CoA Transferase, EC 2.8.3.16
   Formyl-CoA + Oxalate ⇌ Formate + Oxalyl-CoA  (cytosol)
   Genes: frc [b2374]

162. Oxalyl-CoA decarboxylase, EC 4.1.1.8
   H+ + Oxalyl-CoA → CO2 + Formyl-CoA  (cytosol)
   Genes: oxc [b2373]

163. Phosphoglycolate phosphatase, EC 3.1.3.18
   2-Phosphoglycolate + H2O → Glycolate + Phosphate  (cytosol)
   Genes: gph [b3385]

164. Glycolate oxidase
   Glycolate + Ubiquinone-8 → Glyoxylate + Ubiquinol-8  (cytosol)
   Genes: glcD [b2979] and glcF [b4467] and glcE [b4468]

165. Glycolate oxidase
   Glycolate + Menaquinone 8 → Glyoxylate + Menaquinol 8  (cytosol)
   Genes: glcD [b2979] and glcF [b4467] and glcE [b4468]

166. Glycolate oxidase
   2-Demethylmenaquinone 8 + Glycolate → 2-Demethylmenaquinol 8 + Glyoxylate  (cytosol)
   Genes: glcD [b2979] and glcF [b4467] and glcE [b4468]

167. Phytase (periplasm)
   6 H2O + Myo-Inositol hexakisphosphate → Myo-Inositol + 6 Phosphate  (periplasm)
   Genes: appA [b0980]

168. Phosphopentomutase 2 (deoxyribose), EC 5.4.2.7
   2-Deoxy-D-ribose 1-phosphate ⇌ 2-Deoxy-D-ribose 5-phosphate  (cytosol)
   Genes: deoB [b4383]

169. Deoxyribose-phosphate aldolase, EC 4.1.2.4
   2-Deoxy-D-ribose 5-phosphate → Acetaldehyde + Glyceraldehyde 3-phosphate  (cytosol)
   Genes: deoC [b4381]

170. Phenylpropanoate Dioxygenase, EC 1.14.12.19
   H+ + NADH + O2 + Phenylpropanoate → Cis-3-(3-carboxyethyl)-3,5-cyclohexadiene-1,2-diol + NAD+  (cytosol)
   Genes: hcaE [b2538] and hcaF [b2539] and hcaC [b2540] and hcaD [b2542]

171. 2,3-dihydroxyphenylpropionate dehydrogenase, EC 1.3.1.87
   Cis-3-(3-carboxyethyl)-3,5-cyclohexadiene-1,2-diol + NAD+ → 3-(2,3-Dihydroxyphenyl)propanoate + H+ + NADH  (cytosol)
   Genes: hcaB [b2541]

172. Ribose 1-phosphokinase
   ATP + Alpha-D-Ribose 1-phosphate → ADP + H+ + D-Ribose 1,5-bisphosphate  (cytosol)

173. Ribose-1,5-bisphosphokinase, EC 2.7.4.23
   ATP + D-Ribose 1,5-bisphosphate → ADP + 5-Phospho-alpha-D-ribose 1-diphosphate  (cytosol)
   Genes: phnN [b4094]

174. Ribose 5-phosphate phosphatase
   H2O + Alpha-D-Ribose 5-phosphate → Phosphate + D-Ribose  (periplasm)
   Genes: aphA [b4055]

175. L-rhamnose isomerase, EC 5.3.1.14
   L-Rhamnose ⇌ L-Rhamnulose  (cytosol)
   Genes: rhaA [b3903]

176. Rhamnulokinase, EC 2.7.1.5
   ATP + L-Rhamnulose → ADP + H+ + L-Rhamnulose 1-phosphate  (cytosol)
   Genes: rhaB [b3904]

177. L(+)-tartrate dehydratase, EC 4.2.1.32
   L-tartrate → H2O + Oxaloacetate  (cytosol)
   Genes: ttdA [b3061] and ttdB [b3062]

178. Taurine dioxygenase, EC 1.14.11.17
   2-Oxoglutarate + O2 + Taurine → Aminoacetaldehyde + CO2 + H+ + Sulfite + Succinate  (cytosol)
   Genes: tauD [b0368]

179. Alpha,alpha-trehalase (periplasm), EC 3.2.1.28
   H2O + Trehalose → 2 D-Glucose  (periplasm)
   Genes: treA [b1197]

180. UDP-N-acetyl-D-galactosamine pyrophosphohydrolase (periplasm), EC 3.6.1.45
   H2O + UDP-N-acetyl-D-galactosamine → N-Acetyl-D-galactosamine 1-phosphate + 2 H+ + UMP  (periplasm)
   Genes: ushA [b0480]

181. N-acetyl-D-galactosamine 1-phosphatase (periplasm), EC 3.1.3.10
   N-Acetyl-D-galactosamine 1-phosphate + H2O → N-Acetyl-D-galactosamine + Phosphate  (periplasm)

182. UDP-N-acetyl-D-glucosamine pyrophosphohydrolase (periplasm), EC 3.6.1.45
   H2O + UDP-N-acetyl-D-glucosamine → N-Acetyl-D-glucosamine 1-phosphate + 2 H+ + UMP  (periplasm)
   Genes: ushA [b0480]

183. N-acetyl-D-glucosamine 1-phosphatase (periplasm), EC 3.1.3.10
   N-Acetyl-D-glucosamine 1-phosphate + H2O → N-Acetyl-D-glucosamine + Phosphate  (periplasm)

184. UDPgalactose pyrophosphohydrolase, EC 3.6.1.45
   H2O + UDPgalactose → Alpha-D-Galactose 1-phosphate + 2 H+ + UMP  (periplasm)
   Genes: ushA [b0480]

185. D-galactose 1-phosphatase, EC 3.1.3.94
   Alpha-D-Galactose 1-phosphate + H2O → D-Galactose + Phosphate  (periplasm)
   Genes: agp [b1002]

186. UDPglucose pyrophosphohydrolase, EC 3.6.1.45, 3.6.1.8, 3.6.1.9
   H2O + UDPglucose → D-Glucose 1-phosphate + 2 H+ + UMP  (periplasm)
   Genes: ushA [b0480]

187. UDP-D-glucuronate pyrophosphohydrolase (periplasm)
   H2O + UDP-D-glucuronate → D-Glucuronate 1-phosphate + 2 H+ + UMP  (periplasm)
   Genes: ushA [b0480]

188. Glucuronate 1-phosphate phosphatase (periplasm)
   D-Glucuronate 1-phosphate + H2O → D-Glucuronate + Phosphate  (periplasm)

189. Uridine hydrolase, EC 3.2.2.3
   H2O + Uridine → D-Ribose + Uracil  (cytosol)
   Genes: rihB [b2162] or rihA [b0651] or rihC [b0030]

190. Xylose isomerase, EC 5.3.1.5
   D-Xylose ⇌ D-Xylulose  (cytosol)
   Genes: xylA [b3565]

191. Xylulokinase, EC 2.7.1.17
   ATP + D-Xylulose → ADP + H+ + D-Xylulose 5-phosphate  (cytosol)
   Genes: araB [b0063] or xylB [b3564]

192. Gamma-glutamyl-gamma aminobutyric acid dehydrogenase, EC 1.2.1.-
   Gamma-glutamyl-gamma-butyraldehyde + H2O + NADP+ ⇌ Gamma-glutamyl-gamma aminobutyric acid + 2 H+ + NADPH  (cytosol)
   Genes: puuC [b1300]

193. Gamma-glutamyl-gamma-aminobutyric acid hydrolase, EC 3.5.1.94
   Gamma-glutamyl-gamma aminobutyric acid + H2O → 4-Aminobutanoate + L-Glutamate  (cytosol)
   Genes: puuD [b1298]

194. Gamma glutamyl putrescine synthase, EC 6.3.1.11
   ATP + L-Glutamate + Putrescine → ADP + Gamma-glutamyl-putrescine + H+ + Phosphate  (cytosol)
   Genes: puuA [b1297]

195. Gamma glutamyl putrescine oxidase
   Gamma-glutamyl-putrescine + H2O + O2 → Gamma-glutamyl-gamma-butyraldehyde + Hydrogen peroxide + Ammonium  (cytosol)
   Genes: puuB [b1301]

Genes: ghrB, mhpA, lyxK, paaJ, idnO, kdsD, gutQ, amyA, malS, bglA, atoD, atoA, acs, murQ, nanA, rihC, nagA, frmA, feaB, puuC, aldB, alsK, rpiB, allC, alsE, uxaA, malQ, nanE, nanK, araA, ulaG, hcaE, hcaF, hcaC, hcaD, rihB, rihA, ygeX, chbF, dgoK, kdgK, dgoA, paaF, dhaK, dhaL, dhaM, ptsH, ptsI, hcaB, mhpB, nfsB, dkgB, dkgA, yiaK, deoC, fumB, ybiV, fucI, fucK, ygbL, fucA, frc, fruK, frlB, frlC, frlD, suhB, aphA, gpsA, nagB, agp, garD, lgoD, dgoD, wcaK, galK, galM, melA, puuD, puuB, puuA, maa, garL, gudX, gudD, gatD, gldA, glcD, glcF, glcE, glpK, idnK, gntK, uxaC, paaH, mak, mhpC, mhpE, hyi, ghrA, idnD, ulaD, sgbH, lacZ, bglX, aldA, fucO, rhaA, mtlD, dmlA, manA, uxuB, mngB, prpD, prpB, prpC, acnB, malZ, malP, scpB, scpA, uxuA, pflA, pflB, grcA, tdcE, mhpD, oxc, paaZ, paaG, paaA, paaB, paaC, paaD, paaE, paaK, pfkA, gph, yqaB, pgm, appA, cpsG, tdcD, scpC, yhfW, deoB, pta, phnN, rbsK, araB, ulaF, sgbE, araD, rhaB, rhaD, srlD, uxaB, ttdA, ttdB, tauD, kbaZ, kbaY, gatZ, gatY, treC, otsB, otsA, treF, treA, glxR, garR, ushA, galE, galT, allD, ulaE, xylA, xylB

Subsystem: Alternate Carbon Metabolism